Alternate Carbon Metabolism in Methylotenera versatilis 301
Subsystem of KBase model GCF_000093025.1, a genome-scale metabolic model of Methylotenera versatilis 301. It holds 5 reactions and 3 genes.
The model file names no subsystems; reactions are grouped by the subsystem or pathway that their identifiers have in BiGG, VMH, KEGG or MetaCyc, so a group may be only a fragment of its pathway.

1. Lactose galactohydrolase, EC 3.2.1.108, 3.2.1.23
   H2O + LACT <-> D-Glucose + Galactose  (cytosol)
   Genes: M301_RS05070
   KEGG R06114

2. Amylomaltase (maltohexaose), EC 2.4.1.25
   Maltose + Maltohexaose <-> D-Glucose + Maltoheptaose  (cytosol)
   Genes: M301_RS07630

3. Glycolate oxidase
   Glycolate + Ubiquinone-8 <-> Glyoxalate + Ubiquinol-8  (cytosol)
   Genes: M301_RS02215

4. Glycolate oxidase
   Glycolate + Menaquinone 8 -> Glyoxalate + Menaquinol 8  (cytosol)
   Genes: M301_RS02215

5. Glycolate oxidase
   Glycolate + 2-Demethylmenaquinone 8 -> Glyoxalate + 2-Demethylmenaquinol 8  (cytosol)
   Genes: M301_RS02215